Cardiolipin Biosynthesis CL(18:2(9Z,12Z)/20:5(5Z,8Z,11Z,14Z,17Z)/16:0/14:0) (SMP0658347)

Organism: Rattus norvegicus
Category: Metabolite Pathway / Metabolic
Propagated by homology from SMP0218313

Summary
Cardiolipin (CL) is an important component of the inner mitochondrial membrane where it constitutes about 20% of the total lipid composition. It is essential for the optimal function of numerous enzymes that are involved in mitochondrial energy metabolism (Wikipedia). Cardiolipin biosynthesis occurs mainly in the mitochondria, but there also exists an alternative synthesis route for CDP-diacylglycerol that takes place in the endoplasmic reticulum. This second route may supplement this pathway. All membrane-localized enzymes are coloured dark green in the image. First, dihydroxyacetone phosphate (or glycerone phosphate) from glycolysis is used by the cytosolic enzyme glycerol-3-phosphate dehydrogenase [NAD(+)] to synthesize sn-glycerol 3-phosphate. Second, the mitochondrial outer membrane enzyme glycerol-3-phosphate acyltransferase esterifies an acyl-group to the sn-1 position of sn-glycerol 3-phosphate to form 1-acyl-sn-glycerol 3-phosphate (lysophosphatidic acid or LPA). Third, the enzyme 1-acyl-sn-glycerol-3-phosphate acyltransferase converts LPA into phosphatidic acid (PA or 1,2-diacyl-sn-glycerol 3-phosphate) by esterifying an acyl-group to the sn-2 position of the glycerol backbone. PA is then transferred to the inner mitochondrial membrane to continue cardiolipin synthesis. Fourth, magnesium-dependent phosphatidate cytidylyltransferase catalyzes the conversion of PA into CDP-diacylglycerol. Fifth, CDP-diacylglycerol--glycerol-3-phosphate 3-phosphatidyltransferase synthesizes phosphatidylglycerophosphate (PGP). Sixth, phosphatidylglycerophosphatase and protein-tyrosine phosphatase dephosphorylates PGP to form phosphatidylglycerol (PG). Last, cardiolipin synthase catalyzes the synthesis of cardiolipin by transferring a phosphatidyl group from a second CDP-diacylglycerol to PG. It requires a divalent metal cation cofactor.

References
PMID 15057822, PMID 22673903, PMID 15489334, PMID 15632090